Selenocompound metabolism in Yarrowia lipolytica
Subsystem of v4.1.2 (Halion1/dFBA-Y.lipo), a genome-scale metabolic model of Yarrowia lipolytica. It holds 11 reactions and 11 genes.

1. methionyl-tRNA synthetase, EC 6.1.1.10
   ATP + L-methionine + tRNA(Met), mitchondrial -> AMP + diphosphate + Met-tRNA(Met)  (mitochondrion)
   Genes: YALI0D03619g
   Evidence: PMID 2645139
   KEGG R03659
   Note: Reaction included due to orthology and bidirectional BLAST with S. cerevisiae gene, added by getModelFromHomology

2. sulfate adenylyltransferase, EC 2.7.7.4
   ATP + H+ + sulphate -> 5'-adenylyl sulfate + diphosphate  (cytoplasm)
   Genes: YALI0B08184g
   Evidence: PMID 197388
   KEGG R00529
   Note: Reaction included due to orthology and bidirectional BLAST with S. cerevisiae gene, added by getModelFromHomology

3. thioredoxin reductase (NADPH), EC 1.8.1.9
   H+ + NADPH + TRX1 disulphide -> NADP(+) + TRX1  (cytoplasm)
   Genes: YALI0D27126g and YALI0E19448g
   KEGG R02016
   Note: Reaction included due to orthology and bidirectional BLAST with S. cerevisiae gene, added by getModelFromHomology, manual curated grRules

4. thioredoxin reductase (NADPH), EC 1.8.1.7, 1.8.1.9
   H+ + NADPH + TRX1 disulphide -> NADP(+) + TRX1  (mitochondrion)
   Genes: (YALI0F01496g and YALI0D27126g) or (YALI0F01496g and YALI0E18029g)
   Evidence: PMID 15701801
   KEGG R02016
   Note: Reaction included due to orthology and bidirectional BLAST with S. cerevisiae gene, added by getModelFromHomology, manual curated grRules

5. 5-methyltetrahydropteroyltriglutamate-homocysteine S-methyltransferase, EC 2.1.1.14
   5-methyltetrahydropteroyltri-L-glutamic acid + L-homocysteine -> L-methionine + tetrahydropteroyltri-L-glutamic acid  (cytoplasm)
   Genes: YALI0E12683g
   Evidence: PMID 3542720
   KEGG R04405
   Note: Reaction included due to orthology and bidirectional BLAST with S. cerevisiae gene, added by getModelFromHomology

6. methionyl-tRNA synthetase, EC 6.1.1.10
   ATP + L-methionine + tRNA(Met) -> AMP + diphosphate + Met-tRNA(Met)  (cytoplasm)
   Genes: YALI0F29843g
   Evidence: PMID 6304034
   KEGG R03659
   Note: Reaction included due to orthology and bidirectional BLAST with S. cerevisiae gene, added by getModelFromHomology

7. cystathionine b-lyase, EC 4.4.1.8
   H2O + L-cystathionine -> ammonium + L-homocysteine + pyruvate  (cytoplasm)
   Genes: YALI0D00605g
   Evidence: PMID 10922376
   Note: Reaction included due to orthology and bidirectional BLAST with S. cerevisiae gene, added by getModelFromHomology

8. methionine synthase, EC 2.1.1.14
   5-methyltetrahydrofolate + L-homocysteine -> H+ + L-methionine + THF  (cytoplasm)
   Genes: YALI0E12683g
   Evidence: PMID 16083849
   KEGG R00946
   Note: Reaction included due to orthology and bidirectional BLAST with S. cerevisiae gene, added by getModelFromHomology

9. cystathionine g-lyase, EC 4.4.1.1
   H2O + L-cystathionine -> 2-oxobutanoate + ammonium + L-cysteine  (cytoplasm)
   Genes: YALI0D00605g or YALI0F05874g
   Evidence: PMID 1577698

10. cystathionine gamma-synthase, EC 2.5.1.48
   L-cysteine + O-acetyl-L-homoserine -> acetate + H+ + L-cystathionine  (cytoplasm)
   Genes: YALI0D17402g
   Evidence: PMID 10821189
   KEGG R03217
   Note: Reaction included due to orthology and bidirectional BLAST with S. cerevisiae gene, added by getModelFromHomology

11. O-succinylhomoserine lyase (L-cysteine), EC 4.4.1.1
   L-cysteine + O-succinyl-L-homoserine <-> H+ + L-cystathionine + succinate  (cytoplasm)
   Genes: YALI0D00605g or YALI0F05874g
   Evidence: PMID 8511969
   KEGG R03260